AGORA2 Staphylococcus aureus subsp aureus 21236: Vitamin B12 metabolism
Organism: Staphylococcus aureus subsp aureus 21236
11 reactions and 3 genes.

1. Cobinamide adenyltransferase (CBIAT), EC 2.5.1.17
   ATP + Cobinamide + proton <-> Adenosyl cobinamide + triphosphate(5-)  (cytosol)

2. Adenosyl cobinamide kinase (ADOCBIK), EC 2.7.1.156
   Adenosyl cobinamide + ATP -> Adenosyl cobinamide phosphate + ADP + proton  (cytosol)

3. Adenosyl cobinamide phosphate guanyltransferase (ACBIPGT), EC 2.7.1.156
   Adenosyl cobinamide phosphate + GTP + proton -> Adenosine-GDP-cobinamide + Diphosphate  (cytosol)

4. Adenosylcobalamin 5-phosphate synthase (ADOCBLS), EC 3.1.3.73
   Adenosine-GDP-cobinamide + N1-(alpha-D-ribosyl)-5,6-dimethylbenzimidazole -> Adenosylcobalamin + GMP + proton  (cytosol)

5. cob(I)alamin adenosyltransferase (CBLAT), EC 2.5.1.17
   ATP + Cob(I)alamin + proton <-> Adenosylcobalamin + triphosphate(5-)  (cytosol)

6. Oxygen Independent coproporphyrinogen-III oxidase (CPPPGO2), EC 1.3.99.22
   2 S-Adenosyl-L-methionine + Coproporphyrinogen III -> 2 Carbon dioxide + 2 5-Deoxyadenosine + 2 L-methionine + Protoporphyrinogen IX  (cytosol)

7. alpha-ribazole 5-phosphate phosphatase (RZ5PP), EC 3.1.3.-
   N1-(5-Phospho-alpha-D-ribosyl)-5,6-dimethylbenzimidazole + Water -> hydrogenphosphate + N1-(alpha-D-ribosyl)-5,6-dimethylbenzimidazole  (cytosol)

8. S adenosyl L methionine uroporphyrinogen III C methyltransferase (UPP3MT3)
   S-Adenosyl-L-methionine + Uroporphyrinogen III <-> S-Adenosyl-L-homocysteine + proton + Precorrin 1  (cytosol)
   Genes: SA21236_RS11075

9. S adenosyl L methionine precorrin 1 C methyltransferase (P1CM)
   S-Adenosyl-L-methionine + Precorrin 1 <-> S-Adenosyl-L-homocysteine + dihydrosirohydrochlorin  (cytosol)
   Genes: SA21236_RS11075

10. sirohydrochlorin dehydrogenase (NAD) (SHCHD2), EC 1.3.1.76, 2.1.1.107
   dihydrosirohydrochlorin + Nicotinamide adenine dinucleotide -> proton + Nicotinamide adenine dinucleotide - reduced + sirohydrochlorin  (cytosol)
   Genes: 904739.3.1061_1.peg or 904739.3.1385_2.peg

11. sirohydrochlorin ferrochelatase (SHCHF), EC 2.1.1.107, 1.3.1.76, 4.99.1.4
   Fe2+ + sirohydrochlorin -> 3 proton + Siroheme  (cytosol)